One subsystem of iML1515_TGECKO (SchubertP/DeleteriousGenes), a genome-scale metabolic model of Escherichia coli str. K-12 substr. MG1655: 270 reactions and 175 genes (part 2 of 3).

90. 2-Octaprenyl-3-methyl-6-methoxy-1,4-benzoquinol hydroxylase (NADPHl)
   2-Octaprenyl-3-methyl-6-methoxy- 1,4-benzoquinol + H+ + Nicotinamide adenine dinucleotide phosphate - reduced + O2 + 3.87257 3-demethoxyubiquinol 3-hydroxylase => 2-Octaprenyl-3-methyl-5-hydroxy-6-methoxy-1,4-benzoquinol + H2O + Nicotinamide adenine dinucleotide phosphate + flux forward coupling for R_OMMBLHXy  (cytosol)
   Genes: ubiF

91. 2-Octaprenylphenol hydroxylase (NADPH)
   2-Octaprenylphenol + H+ + Nicotinamide adenine dinucleotide phosphate - reduced + O2 + 4.78687 2-octaprenylphenol hydroxylase => 2-Octaprenyl-6-hydroxyphenol + H2O + Nicotinamide adenine dinucleotide phosphate + flux forward coupling for R_OPHHXy  (cytosol)
   Genes: ubiI

92. 1,4-dihydroxy-2-naphthoate octaprenyltransferase, EC 2.5.1.74
   1,4-Dihydroxy-2-naphthoate + H+ + All-trans-Octaprenyl diphosphate + 5.10904 1,4-dihydroxy-2-naphthoate octaprenyltransferase => 2-Demethylmenaquinol 8 + CO2 + Diphosphate + flux forward coupling for R_DHNAOT4  (cytosol)
   Genes: menA
   Rhea 30099, 30100; MetaNetX MNXR97408

93. S-adenosylmethione:2-demthylmenaquinole methyltransferase (menaquinone 8), EC 2.1.1.163
   2-Demethylmenaquinol 8 + S-Adenosyl-L-methionine + 20.6845 Ubiquinone/menaquinone biosynthesis C-methyltransferase UbiE => S-Adenosyl-L-homocysteine + H+ + Menaquinol 8 + flux forward coupling for R_AMMQLT8  (cytosol)
   Genes: ubiE
   Rhea 30063, 30064; MetaNetX MNXR95819

94. Isopentenyl-diphosphate D-isomerase (rev), EC 5.3.3.2
   Dimethylallyl diphosphate + 1.98732 Isopentenyl-diphosphate Delta-isomerase => Isopentenyl diphosphate + flux reverse coupling for R_IPDDI  (cytosol)
   Genes: idi
   Rhea 23284, 23285; KEGG R01123; MetaNetX MNXR100796

95. Isopentenyl-diphosphate D-isomerase, EC 5.3.3.2
   Isopentenyl diphosphate + 1.98732 Isopentenyl-diphosphate Delta-isomerase => Dimethylallyl diphosphate + flux forward coupling for R_IPDDI  (cytosol)
   Genes: idi
   Rhea 23284, 23285; KEGG R01123; MetaNetX MNXR100796

96. 1-hydroxy-2-methyl-2-(E)-butenyl 4-diphosphate reductase (ipdp), EC 1.17.1.2
   1-hydroxy-2-methyl-2-(E)-butenyl 4-diphosphate + H+ + Nicotinamide adenine dinucleotide - reduced + 14.8075 4-hydroxy-3-methylbut-2-enyl diphosphate reductase => H2O + Isopentenyl diphosphate + Nicotinamide adenine dinucleotide + flux forward coupling for R_IPDPS  (cytosol)
   Genes: ispH
   MetaNetX MNXR100874

97. Pyridoxine 5'-phosphate synthase
   1-deoxy-D-xylulose 5-phosphate + Nicotinamide adenine dinucleotide + O-Phospho-4-hydroxy-L-threonine + 119.119 4-hydroxythreonine-4-phosphate dehydrogenase + 358.015 Pyridoxine 5'-phosphate synthase => CO2 + 2 H2O + H+ + Nicotinamide adenine dinucleotide - reduced + Pyridoxine 5'-phosphate + Phosphate + flux forward coupling for R_PDX5PS  (cytosol)
   Genes: pdxA and pdxJ
   MetaNetX MNXR102439

98. Pyridoxine 5-phosphate phosphatase, EC 3.1.3.74
   H2O + Pyridoxine 5'-phosphate + 0.648889 Pyridoxal phosphate phosphatase YbhA => Phosphate + Pyridoxine + flux forward coupling for R_PDXPP  (cytosol)
   Genes: ybhA
   Rhea 25112, 25113; KEGG R01911; MetaNetX MNXR102440

99. Pyridoxine kinase, EC 2.7.1.35
   ATP + Pyridoxine + 2.82886 Pyridoxine/pyridoxal/pyridoxamine kinase => ADP + H+ + Pyridoxine 5'-phosphate + flux forward coupling for R_PYDXNK  (cytosol)
   Genes: pdxK
   Rhea 25108, 25109; KEGG R01909; MetaNetX MNXR103362

100. Pyridoxine 5'-phosphate oxidase, EC 1.4.3.5
   O2 + Pyridoxine 5'-phosphate + 0.966932 Pyridoxine/pyridoxamine 5'-phosphate oxidase => Hydrogen peroxide + Pyridoxal 5'-phosphate + flux forward coupling for R_PDX5POi  (cytosol)
   Genes: pdxH
   Rhea 15149, 15150; KEGG R00278; MetaNetX MNXR102438

101. Alanine transaminase (iso1)
   L-Alanine + Pyridoxal 5'-phosphate + 0.660015 Low specificity L-threonine aldolase => Pyridoxamine 5'-phosphate + Pyruvate + flux forward coupling for R_ALATA_L2  (cytosol)
   Genes: ltaE
   Rhea 30023, 30024; MetaNetX MNXR95699

102. Pyridoxamine 5'-phosphate oxidase, EC 1.4.3.5
   H2O + O2 + Pyridoxamine 5'-phosphate + 1.28734 Pyridoxine/pyridoxamine 5'-phosphate oxidase => Hydrogen peroxide + Ammonium + Pyridoxal 5'-phosphate + flux forward coupling for R_PYAM5PO  (cytosol)
   Genes: pdxH
   Rhea 15817, 15818; KEGG R00277; MetaNetX MNXR103355

103. Alanine transaminase (iso2)
   L-Alanine + Pyridoxal 5'-phosphate + 1.01447 Serine hydroxymethyltransferase => Pyridoxamine 5'-phosphate + Pyruvate + flux forward coupling for R_ALATA_L2  (cytosol)
   Genes: glyA
   Rhea 30023, 30024; MetaNetX MNXR95699

104. Hypothetical enyme, EC 3.1.3.74
   H2O + Pyridoxamine 5'-phosphate => Phosphate + Pyridoxamine + flux forward coupling for R_HYPOE  (cytosol)
   Rhea 25135, 25136; KEGG R02494; MetaNetX MNXR100763

105. Pyridoxamine kinase, EC 2.7.1.35
   ATP + Pyridoxamine + 3.07284 Pyridoxine/pyridoxal/pyridoxamine kinase => ADP + H+ + Pyridoxamine 5'-phosphate + flux forward coupling for R_PYDAMK  (cytosol)
   Genes: pdxK
   Rhea 25104, 25105; KEGG R02493; MetaNetX MNXR103357

106. 1-deoxy-D-xylulose 5-phosphate synthase, EC 2.2.1.7
   Glyceraldehyde 3-phosphate + H+ + Pyruvate + 32.2728 1-deoxy-D-xylulose-5-phosphate synthase => CO2 + 1-deoxy-D-xylulose 5-phosphate + flux forward coupling for R_DXPS  (cytosol)
   Genes: dxs
   Rhea 12605, 12606; KEGG R05636; MetaNetX MNXR97831

107. Thiazole phosphate synthesis
   ATP + Dehydroglycine + 1-deoxy-D-xylulose 5-phosphate + H+ + IscS with bound sulfur + Nicotinamide adenine dinucleotide phosphate - reduced + 296.469 tRNA sulfurtransferase + 486.341 Cysteine desulfurase IscS + 233.625 2-iminoacetate synthase + 290.898 Sulfur carrier protein ThiS adenylyltransferase + 39.4282 Sulfur carrier protein ThiS => 4-Methyl-5-(2-phosphoethyl)-thiazole + AMP + CO2 + 2 H2O + IscS sulfur acceptor protein + Nicotinamide adenine dinucleotide phosphate + Diphosphate  (cytosol)
   Genes: thiI and iscS and thiH and thiF and thiS
   MetaNetX MNXR104861

108. ISC Cysteine desulfuration
   L-Cysteine + IscS sulfur acceptor protein + 1125.99 Cysteine desulfurase IscS => L-Alanine + IscS with bound sulfur  (cytosol)
   Genes: iscS
   MetaNetX MNXR100790

109. 8-amino-7-oxononanoate synthase, EC 2.3.1.47
   L-Alanine + Pimeloyl-[acyl-carrier protein] + 67.9993 8-amino-7-oxononanoate synthase => 8-Amino-7-oxononanoate + Acyl carrier protein + CO2  (cytosol)
   Genes: bioF
   KEGG R10124; MetaNetX MNXR95855

110. Adenosylmethionine-8-amino-7-oxononanoate transaminase, EC 2.6.1.62
   8-Amino-7-oxononanoate + S-Adenosyl-L-methionine + 148.727 Adenosylmethionine-8-amino-7-oxononanoate aminotransferase => S-Adenosyl-4-methylthio-2-oxobutanoate + 7,8-Diaminononanoate + flux forward coupling for R_AMAOTr  (cytosol)
   Genes: bioA
   Rhea 16861, 16862; KEGG R03231; MetaNetX MNXR95806

111. Adenosylmethionine-8-amino-7-oxononanoate transaminase (rev), EC 2.6.1.62
   S-Adenosyl-4-methylthio-2-oxobutanoate + 7,8-Diaminononanoate + 8.26259 Adenosylmethionine-8-amino-7-oxononanoate aminotransferase => 8-Amino-7-oxononanoate + S-Adenosyl-L-methionine + flux reverse coupling for R_AMAOTr  (cytosol)
   Genes: bioA
   Rhea 16861, 16862; KEGG R03231; MetaNetX MNXR95806

112. Malonyl-CoA methyltransferase
   S-Adenosyl-L-methionine + Malonyl CoA + 3.95348 Malonyl-[acyl-carrier protein] O-methyltransferase => S-Adenosyl-L-homocysteine + Malonyl-CoA methyl ester + flux forward coupling for R_MALCOAMT  (cytosol)
   Genes: bioC
   Rhea 34899, 34900; MetaNetX MNXR101337

113. 3-Oxo-glutaryl-[ACP] methyl ester synthase
   H+ + Malonyl-[acyl-carrier protein] + Malonyl-CoA methyl ester + 0.822839 Beta-ketoacyl-[acyl-carrier-protein] synthase III => CO2 + Coenzyme A + 3-Oxo-glutaryl-[acyl-carrier protein] methyl ester  (cytosol)
   Genes: fabH
   MetaNetX MNXR102161

114. 3-Oxo-glutaryl-[ACP] methyl ester reductase
   H+ + Nicotinamide adenine dinucleotide phosphate - reduced + 3-Oxo-glutaryl-[acyl-carrier protein] methyl ester + 0.203489 3-oxoacyl-[acyl-carrier-protein] reductase FabG => 3-Hydroxyglutaryl-[acyl-carrier protein] methyl ester + Nicotinamide adenine dinucleotide phosphate  (cytosol)
   Genes: fabG
   MetaNetX MNXR102160

115. 3-Oxo-glutaryl-[ACP] methyl ester dehydratase, EC 4.2.1.59
   3-Hydroxyglutaryl-[acyl-carrier protein] methyl ester + 0.147234 3-hydroxyacyl-[acyl-carrier-protein] dehydratase FabZ => Enoylglutaryl-[acyl-carrier protein] methyl ester + H2O  (cytosol)
   Genes: fabZ
   KEGG R10117; MetaNetX MNXR102159

116. Enoylglutaryl-[ACP] methyl ester reductase, EC 1.3.1.10
   Enoylglutaryl-[acyl-carrier protein] methyl ester + H+ + Nicotinamide adenine dinucleotide phosphate - reduced + 0.260223 Enoyl-[acyl-carrier-protein] reductase [NADH] FabI => Glutaryl-[acyl-carrier protein] methyl ester + Nicotinamide adenine dinucleotide phosphate  (cytosol)
   Genes: fabI
   KEGG R10118; MetaNetX MNXR97906

117. 3-Oxo-pimeloyl-[ACP] methyl ester synthase
   Glutaryl-[acyl-carrier protein] methyl ester + H+ + Malonyl-[acyl-carrier protein] + 1.14607 3-oxoacyl-[acyl-carrier-protein] synthase 1 => Acyl carrier protein + CO2 + 3-Oxo-pimeloyl-[acyl-carrier protein] methyl ester  (cytosol)
   Genes: fabB
   MetaNetX MNXR102208

118. 3-Oxo-pimeloyl-[ACP] methyl ester reductase
   H+ + Nicotinamide adenine dinucleotide phosphate - reduced + 3-Oxo-pimeloyl-[acyl-carrier protein] methyl ester + 0.203489 3-oxoacyl-[acyl-carrier-protein] reductase FabG => 3-Hydroxypimeloyl-[acyl-carrier protein] methyl ester + Nicotinamide adenine dinucleotide phosphate  (cytosol)
   Genes: fabG
   MetaNetX MNXR102207

119. 3-Oxo-pimeloyl-[ACP] methyl ester dehydratase, EC 4.2.1.59
   3-Hydroxypimeloyl-[acyl-carrier protein] methyl ester + 0.147234 3-hydroxyacyl-[acyl-carrier-protein] dehydratase FabZ => Enoylpimeloyl-[acyl-carrier protein] methyl ester + H2O  (cytosol)
   Genes: fabZ
   KEGG R10121; MetaNetX MNXR102206

120. Enoylpimeloyl-[ACP] methyl ester reductase, EC 1.3.1.10
   Enoylpimeloyl-[acyl-carrier protein] methyl ester + H+ + Nicotinamide adenine dinucleotide phosphate - reduced + 0.260223 Enoyl-[acyl-carrier-protein] reductase [NADH] FabI => Nicotinamide adenine dinucleotide phosphate + Pimeloyl-[acyl-carrier protein] methyl ester  (cytosol)
   Genes: fabI
   KEGG R10122; MetaNetX MNXR97945

121. Pimeloyl-[ACP] methyl ester esterase, EC 3.1.1.85
   H2O + Pimeloyl-[acyl-carrier protein] methyl ester + 43.9549 Pimeloyl-[acyl-carrier protein] methyl ester esterase => Methanol + Pimeloyl-[acyl-carrier protein]  (cytosol)
   Genes: bioH
   KEGG R09725; MetaNetX MNXR103041

122. Biotin synthase
   [2Fe-2S] iron-sulfur cluster + S-Adenosyl-L-methionine + Dethiobiotin + 320.658 Biotin synthase => [2Fe-1S] desulfurated iron-sulfur cluster + Biotin + 5'-Deoxyadenosine + H+ + L-Methionine  (cytosol)
   Genes: bioB
   MetaNetX MNXR96344

123. SUF [2Fe-2S] regeneration
   [2Fe-1S] desulfurated iron-sulfur cluster + ATP + H2O + SufBCD scaffold complex + SufSE with bound sulfur + 2347.21 Cysteine desulfurase => ADP + 5 H+ + Phosphate + SufBCD with bound [2Fe-2S] cluster + SufSE sulfur acceptor complex  (cytosol)
   Genes: sufS
   MetaNetX MNXR104149

124. SUF [2Fe-2S] Transfer
   4 H+ + SufBCD with bound [2Fe-2S] cluster + 2210.72 Iron-sulfur cluster assembly protein SufA => [2Fe-2S] iron-sulfur cluster + SufBCD scaffold complex  (cytosol)
   Genes: sufA
   MetaNetX MNXR104152

125. SUF [2Fe-2S] Synthesis
   ATP + Flavin adenine dinucleotide reduced + 2 Fe2+ + H2O + SufBCD scaffold complex + 2 SufSE with bound sulfur + 2347.21 Cysteine desulfurase => ADP + Flavin adenine dinucleotide oxidized + 7 H+ + Phosphate + SufBCD with bound [2Fe-2S] cluster + 2 SufSE sulfur acceptor complex  (cytosol)
   Genes: sufS
   MetaNetX MNXR104150

126. SUF [2Fe-2S] Synthesis II
   ATP + Flavin adenine dinucleotide reduced + 2 Fe2+ + H2O + SufBCD with bound [2Fe-2S] cluster + 2 SufSE with bound sulfur + 2347.21 Cysteine desulfurase => ADP + Flavin adenine dinucleotide oxidized + 7 H+ + Phosphate + SufBCD with two bound [2Fe-2S] clusters + 2 SufSE sulfur acceptor complex  (cytosol)
   Genes: sufS
   MetaNetX MNXR104151

127. SUF [4Fe-4S] Reduction
   Flavin adenine dinucleotide reduced + 2 H+ + SufBCD with two bound [2Fe-2S] clusters => Flavin adenine dinucleotide oxidized + SufBCD with bound [4Fe-4S] cluster  (cytosol)
   MetaNetX MNXR104171

128. SUF [4Fe-4S] Transfer
   4 H+ + SufBCD with bound [4Fe-4S] cluster + 2210.72 Iron-sulfur cluster assembly protein SufA => [4Fe-4S] iron-sulfur cluster + SufBCD scaffold complex  (cytosol)
   Genes: sufA
   MetaNetX MNXR104172

129. Lipoate synthase
   [4Fe-4S] iron-sulfur cluster + 2 S-Adenosyl-L-methionine + H+ + Nicotinamide adenine dinucleotide + Octanoate (protein bound) + 0.635948 Lipoyl synthase => [2Fe-2S] iron-sulfur cluster + 2 5'-Deoxyadenosine + 2 Fe2+ + Lipoate (protein bound) + 2 L-Methionine + Nicotinamide adenine dinucleotide - reduced  (cytosol)
   Genes: lipA
   MetaNetX MNXR101090

130. ISC [2Fe-2S] Synthesis
   Flavin adenine dinucleotide reduced + 2 Fe2+ + 2 IscS with bound sulfur + IscU scaffold protein + 1125.99 Cysteine desulfurase IscS => Flavin adenine dinucleotide oxidized + 6 H+ + 2 IscS sulfur acceptor protein + IscU with bound [2Fe-2S] cluster  (cytosol)
   Genes: iscS
   MetaNetX MNXR100767

131. ISC [2Fe-2S] Transfer
   4 H+ + IscU with bound [2Fe-2S] cluster + 156.226 Iron-binding protein IscA => [2Fe-2S] iron-sulfur cluster + IscU scaffold protein  (cytosol)
   Genes: iscA
   MetaNetX MNXR100769

132. ISC [2Fe-2S] regeneration
   [2Fe-1S] desulfurated iron-sulfur cluster + IscS with bound sulfur + IscU scaffold protein + 1125.99 Cysteine desulfurase IscS => 4 H+ + IscS sulfur acceptor protein + IscU with bound [2Fe-2S] cluster  (cytosol)
   Genes: iscS
   MetaNetX MNXR100766

133. ISC [2Fe-2S] Synthesis II
   Flavin adenine dinucleotide reduced + 2 Fe2+ + 2 IscS with bound sulfur + IscU with bound [2Fe-2S] cluster + 1.26439 Cysteine desulfurase IscS => Flavin adenine dinucleotide oxidized + 6 H+ + 2 IscS sulfur acceptor protein + IscU with two bound [2Fe-2S] clusters  (cytosol)
   Genes: iscS
   MetaNetX MNXR100768

134. ISC [4Fe-4S] Reduction
   Flavin adenine dinucleotide reduced + 2 H+ + IscU with two bound [2Fe-2S] clusters => Flavin adenine dinucleotide oxidized + IscU with bound [4Fe-4S] cluster  (cytosol)
   MetaNetX MNXR100770

135. ISC [4Fe-4S] Transfer
   4 H+ + IscU with bound [4Fe-4S] cluster + 156.226 Iron-binding protein IscA => [4Fe-4S] iron-sulfur cluster + IscU scaffold protein  (cytosol)
   Genes: iscA
   MetaNetX MNXR100771

136. Iron-sulfur cluster damage (peroxide, spontaneous)
   2 [4Fe-4S] iron-sulfur cluster + Hydrogen peroxide + 2 H+ => 2 [3Fe-4S] damaged iron-sulfur cluster + 2 Iron (Fe3+) + 2 H2O  (cytosol)
   MetaNetX MNXR99585

137. Iron-sulfur cluster repair
   [3Fe-4S] damaged iron-sulfur cluster + Fe2+ + 0.783623 Iron-sulfur cluster repair protein YtfE => [4Fe-4S] iron-sulfur cluster  (cytosol)
   Genes: ytfE
   MetaNetX MNXR99587

138. Iron-sulfur cluster damage (nitrous oxide, spontaneous)
   2 [4Fe-4S] iron-sulfur cluster + 2 H+ + 2 Nitric oxide => 2 [3Fe-4S] damaged iron-sulfur cluster + 2 Iron (Fe3+) + H2O + Nitrous oxide  (cytosol)
   MetaNetX MNXR99586

139. Fe(III) reduction
   Flavin adenine dinucleotide reduced + 2 Iron (Fe3+) + 1.04224 NAD(P)H-flavin reductase => Flavin adenine dinucleotide oxidized + 2 Fe2+ + 2 H+ + flux forward coupling for R_FE3Ri  (cytosol)
   Genes: fre
   Rhea 30155, 30156; MetaNetX MNXR99524

140. SUF Cysteine desulfuration
   L-Cysteine + SufSE sulfur acceptor complex + 18988.9 Cysteine desulfurase => L-Alanine + SufSE with bound sulfur  (cytosol)
   Genes: sufS
   MetaNetX MNXR104298

141. Tyrosine lyase, EC 4.1.99.19
   S-Adenosyl-L-methionine + Nicotinamide adenine dinucleotide phosphate - reduced + L-Tyrosine + 19.4814 Thiazole synthase => P-Cresol + 5'-Deoxyadenosine + Dehydroglycine + H+ + L-Methionine + Nicotinamide adenine dinucleotide phosphate + flux forward coupling for R_TYRL  (cytosol)
   Genes: thiG
   Rhea 26361, 26362; MetaNetX MNXR104993

142. Carboxy-S-adenosyl-L-methionine synthase
   S-Adenosyl-L-methionine + Prephenate + 197.842 Carboxy-S-adenosyl-L-methionine synthase => Carboxy-S-adenosyl-L-methionine + H2O + Phenylpyruvate  (cytosol)
   Genes: cmoA

143. Dethiobiotin synthase, EC 6.3.3.3
   ATP + CO2 + 7,8-Diaminononanoate + 240.827 ATP-dependent dethiobiotin synthetase BioD 1 => ADP + Dethiobiotin + 3 H+ + Phosphate + flux forward coupling for R_DBTS  (cytosol)
   Genes: bioD
   Rhea 15805, 15806; KEGG R03182; MetaNetX MNXR97180

144. MoaD sulfuration (nadh, assumed)
   IscS with bound sulfur + MoaD Protein with bound AMP + Nicotinamide adenine dinucleotide - reduced + 0.262464 Molybdopterin synthase sulfur carrier subunit + 2.70256 Cysteine desulfurase IscS => AMP + IscS sulfur acceptor protein + MoaD Protein with thiocarboxylate + Nicotinamide adenine dinucleotide  (cytosol)
   Genes: moaD and iscS
   MetaNetX MNXR101682

145. Molybdopterin synthase
   Cyclic pyranopterin monophosphate + Copper + 2 MoaD Protein with thiocarboxylate + 0.0963381 Molybdopterin synthase sulfur carrier subunit + 0.186791 Molybdopterin synthase catalytic subunit => 5 H+ + 2 MoaD Protein with carboxylate + Molybdopterin  (cytosol)
   Genes: moaD and moaE
   MetaNetX MNXR143253

146. Molybdopterin synthase sulfurylase
   ATP + H+ + MoaD Protein with carboxylate + 0.461162 Molybdopterin-synthase adenylyltransferase => MoaD Protein with bound AMP + Diphosphate  (cytosol)
   Genes: moeB
   MetaNetX MNXR101736

147. Molybdopterin adenylyltransferase, EC 2.7.7.75
   ATP + H+ + Molybdopterin + 12.0923 Molybdopterin adenylyltransferase => Adenylated molybdopterin + Diphosphate  (cytosol)
   Genes: mog
   Rhea 31331, 31332; KEGG R09726; MetaNetX MNXR101730

148. Bis-molybdenum cofactor synthase
   Molybdenum cofactor + Adenylated molybdopterin + 1.11564 Molybdopterin molybdenumtransferase => AMP + Bis-molybdenum cofactor + Copper  (cytosol)
   Genes: moeA
   MetaNetX MNXR138144

149. Bis-molybdopterin guanine dinucleotide synthase (single GDP) (iso1)
   Bis-molybdenum cofactor + GTP + H+ + 2.72197 Molybdopterin-guanine dinucleotide biosynthesis adapter protein + 1.52124 Molybdenum cofactor guanylyltransferase => Bis-molybdopterin mono-guanine dinucleotide + Diphosphate  (cytosol)
   Genes: mobB and mobA
   MetaNetX MNXR96315

150. Bis-molybdopterin guanine dinucleotide synthase (iso1)
   Bis-molybdopterin mono-guanine dinucleotide + GTP + H+ + 2.72197 Molybdopterin-guanine dinucleotide biosynthesis adapter protein + 1.52124 Molybdenum cofactor guanylyltransferase => Bis-molybdopterin guanine dinucleotide + Diphosphate  (cytosol)
   Genes: mobB and mobA
   MetaNetX MNXR96316

151. Bis-molybdopterin guanine dinucleotide synthase (iso2)
   Bis-molybdopterin mono-guanine dinucleotide + GTP + H+ + 1.02314 Molybdenum cofactor guanylyltransferase => Bis-molybdopterin guanine dinucleotide + Diphosphate  (cytosol)
   Genes: mobA
   MetaNetX MNXR96316

152. Bis-molybdopterin guanine dinucleotide synthase (single GDP) (iso2)
   Bis-molybdenum cofactor + GTP + H+ + 1.02314 Molybdenum cofactor guanylyltransferase => Bis-molybdopterin mono-guanine dinucleotide + Diphosphate  (cytosol)
   Genes: mobA
   MetaNetX MNXR96315

153. Tungsten bispterin cofactor synthase
   Adenylated molybdopterin + Tungsten binding cofactor + 1.11564 Molybdopterin molybdenumtransferase => AMP + Tungsten bispterin cofactor + Copper  (cytosol)
   Genes: moeA
   MetaNetX MNXR138151

154. Tungsten bispterin guanine dinucleotide synthase (single GDP) (iso1)
   Tungsten bispterin cofactor + GTP + H+ + 2.72197 Molybdopterin-guanine dinucleotide biosynthesis adapter protein + 1.52124 Molybdenum cofactor guanylyltransferase => Tungsten bispterin cofactor mono-guanine dinucleotide + Diphosphate  (cytosol)
   Genes: mobB and mobA
   MetaNetX MNXR96356

155. Tungsten bispterin guanine dinucleotide synthase (iso1)
   Tungsten bispterin cofactor mono-guanine dinucleotide + GTP + H+ + 2.72197 Molybdopterin-guanine dinucleotide biosynthesis adapter protein + 1.52124 Molybdenum cofactor guanylyltransferase => Tungsten bispterin cofactor guanine dinucleotide + Diphosphate  (cytosol)
   Genes: mobB and mobA
   MetaNetX MNXR96357

156. Tungsten bispterin guanine dinucleotide synthase (iso2)
   Tungsten bispterin cofactor mono-guanine dinucleotide + GTP + H+ + 1.02314 Molybdenum cofactor guanylyltransferase => Tungsten bispterin cofactor guanine dinucleotide + Diphosphate  (cytosol)
   Genes: mobA
   MetaNetX MNXR96357

157. Tungsten bispterin guanine dinucleotide synthase (single GDP) (iso2)
   Tungsten bispterin cofactor + GTP + H+ + 1.02314 Molybdenum cofactor guanylyltransferase => Tungsten bispterin cofactor mono-guanine dinucleotide + Diphosphate  (cytosol)
   Genes: mobA
   MetaNetX MNXR96356

158. Tungsten pterin cofactor synthase
   2 H+ + Adenylated molybdopterin + Tungstate + 1.11564 Molybdopterin molybdenumtransferase => AMP + Copper + H2O + Tungsten binding cofactor  (cytosol)
   Genes: moeA
   MetaNetX MNXR138920

159. Molybdenum cofactor synthase
   2 H+ + Molybdate + Adenylated molybdopterin + 1.11564 Molybdopterin molybdenumtransferase => AMP + Copper + H2O + Molybdenum cofactor  (cytosol)
   Genes: moeA
   MetaNetX MNXR138626

160. Molybdopterin cytidine dinucleotide synthase
   CTP + H+ + Molybdenum cofactor + 3.52261 Molybdenum cofactor cytidylyltransferase => Molybdopterin cytosine dinucleotide + Diphosphate  (cytosol)
   Genes: mocA
   MetaNetX MNXR138625

161. Molybdopterin guanine dinucleotide synthase (iso1)
   GTP + H+ + Molybdenum cofactor + 2.72197 Molybdopterin-guanine dinucleotide biosynthesis adapter protein + 1.52124 Molybdenum cofactor guanylyltransferase => Molybdopterin guanine dinucleotide + Diphosphate  (cytosol)
   Genes: mobB and mobA
   MetaNetX MNXR138629

162. Molybdopterin guanine dinucleotide synthase (iso2)
   GTP + H+ + Molybdenum cofactor + 1.02314 Molybdenum cofactor guanylyltransferase => Molybdopterin guanine dinucleotide + Diphosphate  (cytosol)
   Genes: mobA
   MetaNetX MNXR138629

163. D-alanine transaminase (iso1)
   D-Alanine + Pyridoxal 5'-phosphate + 0.681352 Low specificity L-threonine aldolase => Pyridoxamine 5'-phosphate + Pyruvate + flux forward coupling for R_ALATA_D2  (cytosol)
   Genes: ltaE
   Rhea 28562, 28563; KEGG R01147; MetaNetX MNXR95697

164. D-alanine transaminase (iso2)
   D-Alanine + Pyridoxal 5'-phosphate + 1.04739 Serine hydroxymethyltransferase => Pyridoxamine 5'-phosphate + Pyruvate + flux forward coupling for R_ALATA_D2  (cytosol)
   Genes: glyA
   Rhea 28562, 28563; KEGG R01147; MetaNetX MNXR95697

165. Pyridoxal 5-phosphate phosphatase (iso1), EC 3.1.3.74
   H2O + Pyridoxal 5'-phosphate + 1.88102 HMP-PP phosphatase => Phosphate + Pyridoxal + flux forward coupling for R_PYDXPP  (cytosol)
   Genes: cof
   Rhea 20533, 20534; KEGG R00173; MetaNetX MNXR103368

166. Pyridoxal kinase (iso1), EC 2.7.1.35
   ATP + Pyridoxal + 2.72617 Pyridoxal kinase PdxY => ADP + H+ + Pyridoxal 5'-phosphate + flux forward coupling for R_PYDXK  (cytosol)
   Genes: pdxY
   Rhea 10224, 10225; KEGG R00174; MetaNetX MNXR103361

167. Pyridoxal 5-phosphate phosphatase (iso2), EC 3.1.3.74
   H2O + Pyridoxal 5'-phosphate + 1.38192 Ribonucleotide monophosphatase NagD => Phosphate + Pyridoxal + flux forward coupling for R_PYDXPP  (cytosol)
   Genes: umpH
   Rhea 20533, 20534; KEGG R00173; MetaNetX MNXR103368

168. Pyridoxal kinase (iso2), EC 2.7.1.35
   ATP + Pyridoxal + 3.19963 Pyridoxine/pyridoxal/pyridoxamine kinase => ADP + H+ + Pyridoxal 5'-phosphate + flux forward coupling for R_PYDXK  (cytosol)
   Genes: pdxK
   Rhea 10224, 10225; KEGG R00174; MetaNetX MNXR103361

169. Pyridoxal 5-phosphate phosphatase (iso3), EC 3.1.3.74
   H2O + Pyridoxal 5'-phosphate + 0.704883 Pyridoxal phosphate phosphatase YbhA => Phosphate + Pyridoxal + flux forward coupling for R_PYDXPP  (cytosol)
   Genes: ybhA
   Rhea 20533, 20534; KEGG R00173; MetaNetX MNXR103368

170. Pyridoxal 5-phosphate phosphatase (iso4), EC 3.1.3.74
   H2O + Pyridoxal 5'-phosphate + 0.664002 Pyridoxal phosphate phosphatase YigL => Phosphate + Pyridoxal + flux forward coupling for R_PYDXPP  (cytosol)
   Genes: yigL
   Rhea 20533, 20534; KEGG R00173; MetaNetX MNXR103368

171. Pyridoxine 5'-phosphate oxidase (anaerboic
   Nicotinamide adenine dinucleotide + Pyridoxine 5'-phosphate => H+ + Nicotinamide adenine dinucleotide - reduced + Pyridoxal 5'-phosphate + flux forward coupling for R_PDX5PO2  (cytosol)
   MetaNetX MNXR102437

172. 3-methyl-2-oxobutanoate hydroxymethyltransferase, EC 2.1.2.11
   3-Methyl-2-oxobutanoate + H2O + 5,10-Methylenetetrahydrofolate + 489.768 3-methyl-2-oxobutanoate hydroxymethyltransferase => 2-Dehydropantoate + 5,6,7,8-Tetrahydrofolate + flux forward coupling for R_MOHMT  (cytosol)
   Genes: panB
   Rhea 11824, 11825; KEGG R01226; MetaNetX MNXR101702

173. 2-dehydropantoate 2-reductase (iso1), EC 1.1.1.169
   2-Dehydropantoate + H+ + Nicotinamide adenine dinucleotide phosphate - reduced + 7.94638 2-dehydropantoate 2-reductase => Nicotinamide adenine dinucleotide phosphate + (R)-Pantoate + flux forward coupling for R_DPR  (cytosol)
   Genes: panE
   Rhea 16233, 16234; KEGG R02472; MetaNetX MNXR97779

174. 2-dehydropantoate 2-reductase (iso2), EC 1.1.1.169
   2-Dehydropantoate + H+ + Nicotinamide adenine dinucleotide phosphate - reduced + 7.01151 Ketol-acid reductoisomerase => Nicotinamide adenine dinucleotide phosphate + (R)-Pantoate + flux forward coupling for R_DPR  (cytosol)
   Genes: ilvC
   Rhea 16233, 16234; KEGG R02472; MetaNetX MNXR97779

175. Dihydrofolate reductase (rev), EC 1.5.1.3
   Nicotinamide adenine dinucleotide phosphate + 5,6,7,8-Tetrahydrofolate + 0.995436 Dihydrofolate reductase => 7,8-Dihydrofolate + H+ + Nicotinamide adenine dinucleotide phosphate - reduced + flux reverse coupling for R_DHFR  (cytosol)
   Genes: folA
   Rhea 15009, 15010; KEGG R00939; MetaNetX MNXR97401

176. Dihydrofolate reductase, EC 1.5.1.3
   7,8-Dihydrofolate + H+ + Nicotinamide adenine dinucleotide phosphate - reduced + 0.895892 Dihydrofolate reductase => Nicotinamide adenine dinucleotide phosphate + 5,6,7,8-Tetrahydrofolate + flux forward coupling for R_DHFR  (cytosol)
   Genes: folA
   Rhea 15009, 15010; KEGG R00939; MetaNetX MNXR97401

177. Thiamine kinase, EC 2.7.1.89
   ATP + Thiamin + 1.95273 Thiamine kinase => ADP + H+ + Thiamin monophosphate + flux forward coupling for R_TMK  (cytosol)
   Genes: thiK
   MetaNetX MNXR138875

178. Biotin sulfoxide reductase, EC 1.-.-.-
   D-biotin d-sulfoxide + H+ + Nicotinamide adenine dinucleotide phosphate - reduced + 5.10981 Biotin sulfoxide reductase => Biotin + H2O + Nicotinamide adenine dinucleotide phosphate  (cytosol)
   Genes: bisC
   Rhea 30535, 30536; KEGG R10127; MetaNetX MNXR96326

179. Biotin sulfoxide reductase
   D-biotin d-sulfoxide + H+ + Nicotinamide adenine dinucleotide - reduced + 5.10981 Biotin sulfoxide reductase => Biotin + H2O + Nicotinamide adenine dinucleotide  (cytosol)
   Genes: bisC
   Rhea 30531, 30532; MetaNetX MNXR96325

Subsystem: Cofactor and Prosthetic Group Biosynthesis